Pathway: Sulfur cycle - Haloferax gibbonsii
KEGG pathway hgi01320
Organism: Haloferax gibbonsii (Prokaryotes > Archaea > Methanobacteriota > Haloferax)
The steps and any description are KEGG's general ones. This genome's genes are matched to them by orthology.
Only part of this genome's gene assignments is listed here.
Class: Pathway map

## Reactions
* 3'-Phosphoadenylyl sulfate => Sulfite. Thioredoxin + 3'-Phosphoadenylyl sulfate <=> Thioredoxin disulfide + Sulfite + Adenosine 3',5'-bisphosphate (R02021, EC 1.8.4.8). Catalysed by phosphoadenosine phosphosulfate reductase: ABY42_05250, ABY42_05255.
* Hydrogen sulfide => L-Cysteine. O-Acetyl-L-serine + Hydrogen sulfide <=> L-Cysteine + Acetate (R00897, EC 2.5.1.47). Catalysed by cysteine synthase: ABY42_08065.

## Other genes on the map
* ABY42_03635: quinol oxidase [K16937; EC 1.8.5.2]
* ABY42_04410: hypothetical protein [K16937; EC 1.8.5.2]
* ABY42_08515: quinol oxidase [K16937; EC 1.8.5.2]
* ABY42_17575: quinol oxidase [K16937; EC 1.8.5.2]

## Modules complete in this genome
* Cysteine biosynthesis, serine => cysteine (M00021)
